Organism: Pseudomonas nitroreducens HBP1
Category: Metabolite Pathway / Metabolic
Propagated by homology from SMP0002102

## Description
The acetate biosynthesis starts with acetyl-CoA reacting with phosphate through a phosphate acetyltransferase resulting in the release of a coenzyme A and an acetyl phosphate. The latter compound in turn reacts with ADP through an acetate kinase resulting in the release of an ATP and an acetate. The acetate reacts with ATP and coenzyme A through an acetyl-CoA synthase resulting in the release of a diphosphate, an AMP and an acetyl-CoA. Acetyl-CoA can be biosynthesized by acetoacetate reacting with an acetyl-CoA through an acetoacetyl-CoA transferase resulting in the release of an acetate and an acetoacetyl-CoA. The acetoacetyl-CoA reacts with an acetyl-CoA acetyltransferase resulting in the release of an coenzyme A and 2 acetyl-CoA

Pathway: Acetate Metabolism (SMP0355429)